AGORA 1.03 Roseburia hominis A2-183: Vitamin B2 metabolism
Organism: Roseburia hominis A2-183
10 reactions and 9 genes.

- D-ribulose 5-phosphate(2-) -> 3,4-dihydroxy-2-butanone 4-phosphate + Formate + H+ in the cytosol. 3,4-Dihydroxy-2-butanone-4-phosphate synthase (EC 4.1.99.12), encoded by unknown gene and g.26995.CDS.3066.
- 4-(1-D-Ribitylamino)-5-aminouracil + 3,4-dihydroxy-2-butanone 4-phosphate -> 6,7-Dimethyl-8-(1-D-ribityl)lumazine + 2 H2O + phosphate in the cytosol. riboflavin synthase (EC 2.5.1.78, 2.5.1.9), encoded by g.26995.CDS.3002.
- 2 6,7-Dimethyl-8-(1-D-ribityl)lumazine -> 4-(1-D-Ribitylamino)-5-aminouracil + Riboflavin in the cytosol. riboflavin synthase (EC 2.5.1.9), encoded by g.26995.CDS.3374.
- ATP + Riboflavin -> ADP + FMN + H+ in the cytosol. Riboflavin Kinase (EC 2.7.1.26), encoded by g.26995.CDS.1980 and g.26995.CDS.1980.
- ATP + FMN + H+ -> FAD + Diphosphate in the cytosol. FMN Adenylyltransferase (EC 2.7.7.2), encoded by g.26995.CDS.1980 and g.26995.CDS.1980.
- GTP + 3 H2O -> 2,5-Diamino-6-hydroxy-4-(5-phosphoribosylamino)-pyrimidine + Formate + 2 H+ + Diphosphate in the cytosol. GTP cyclohydrolase II, encoded by g.26995.CDS.3066.
- 2,5-Diamino-6-hydroxy-4-(5-phosphoribosylamino)-pyrimidine + H2O + H+ -> 5-Amino-6-(5-phosphoribosylamino)uracil + Ammonium in the cytosol. diaminohydroxyphosphoribosylaminopyrimidine deaminase, encoded by g.26995.CDS.3170 and g.26995.CDS.3170.
- 5-Amino-6-(5-phosphoribosylamino)uracil + H+ + NADPH -> 5-Amino-6-(5-phosphoribitylamino)uracil + NADP+ in the cytosol. 5-amino-6-(5-phosphoribosylamino)uracil reductase (EC 1.1.1.193), encoded by g.26995.CDS.3170.
- ATP + GTP -> AMP + Guanosine 3-diphosphate 5-triphosphate + H+ in the cytosol. GTP diphosphokinase (EC 2.7.6.5), encoded by g.26995.CDS.2042 or (g.26995.CDS.825 or g.26995.CDS.2777).
- H2O + NMN -> phosphate + N-Ribosylnicotinamide in the cytosol. 5-Nucleotidase (dTMP) (EC 3.1.3.35, 3.1.3.5, 3.1.3.89), encoded by g.26995.CDS.3035.

Genes: g.26995.CDS.3170, g.26995.CDS.3066, g.26995.CDS.1980, g.26995.CDS.2042, g.26995.CDS.825, g.26995.CDS.2777, g.26995.CDS.3035, g.26995.CDS.3002, g.26995.CDS.3374